bin56_SPAdes_re-assembly_contigs.fa_assembly.RAST.mdl (vicru93/Community-scale-metabolic-modelling-in-AD): Valine, leucine and isoleucine degradation
Organism: an organism or community that the file does not name
4 reactions.
The model file names no subsystems; reactions are grouped by the subsystem or pathway that their identifiers have in BiGG, VMH, KEGG or MetaCyc, so a group may be only a fragment of its pathway.

1. L-Valine:NAD+ oxidoreductase(deaminating) (rxn01045_c0), EC 1.4.1.-, 1.4.1.9, 1.4.1.23
   NADH + NH3 + H+ + 3-Methyl-2-oxobutanoate => H2O + NAD + L-Valine  (cytosol)

2. L-leucine:NAD+ oxidoreductase(deaminating) (rxn00804_c0), EC 1.4.1.9
   NADH + NH3 + H+ + 4MOP => H2O + NAD + L-Leucine  (cytosol)

3. (R)-Methylmalonyl-CoA CoA-carbonylmutase (rxn00602_c0), EC 5.4.99.2
   Succinyl-CoA => L-methylmalonyl-CoA  (cytosol)

4. Methylmalonyl-CoA epimerase (rxn01996_c0), EC 5.1.99.1
   L-methylmalonyl-CoA => D-methylmalonyl-CoA  (cytosol)